Pathway: Nitrogen metabolism - Mycobacterium canettii CIPT 140070008
KEGG pathway mcv00910
Organism: Mycobacterium canettii CIPT 140070008 (Prokaryotes > Bacteria > Actinomycetota > Mycobacterium)
Derived from the reference map by orthology, which does not show that the pathway is active here.
Class: Metabolism > Energy metabolism

Dissimilatory nitrate reduction, nitrate => ammonia (module M00530, complete in this genome)
Step 1: Nitrate => Nitrite. Nitrite + Acceptor + H2O <=> Nitrate + Reduced acceptor (R00798, EC 1.7.99.-). Catalysed by nitrate reductase / nitrite oxidoreductase, alpha subunit: narG (BN43_30228); nitrate reductase / nitrite oxidoreductase, beta subunit: narY (BN43_30229); nitrate reductase gamma subunit: BN43_30231. Alternatively: Nitrate + Hydroquinone <=> Nitrite + Quinone + H2O (R09497, EC 1.7.5.1). Catalysed by nitrate reductase / nitrite oxidoreductase, alpha subunit: narG; nitrate reductase / nitrite oxidoreductase, beta subunit: narY; nitrate reductase gamma subunit: BN43_30231.
Step 2: Nitrite => Ammonia. Ammonia + 3 NAD+ + 2 H2O <=> Nitrite + 3 NADH + 3 H+ (R00787, EC 1.7.1.15). Catalysed by nitrite reductase (NADH) large subunit: nirB (BN43_10286); nitrite reductase (NADH) small subunit: nirD (BN43_10287).

Further reactions
- Ammonia => L-Glutamine. ATP + L-Glutamate + Ammonia <=> ADP + Orthophosphate + L-Glutamine (R00253, EC 6.3.1.2). Catalysed by glutamine synthetase: glnA (BN43_31020), glnA (BN43_31456), glnA (BN43_31459), glnA (BN43_40554).
- L-Glutamate <=> Ammonia. L-Glutamate + NAD+ + H2O <=> 2-Oxoglutarate + Ammonia + NADH + H+ (R00243, EC 1.4.1.2). Catalysed by glutamate dehydrogenase: gdh (BN43_40139).
- L-Glutamate <=> Ammonia. L-Glutamate + NADP+ + H2O <=> 2-Oxoglutarate + Ammonia + NADPH + H+ (R00248, EC 1.4.1.13). Catalysed by glutamate synthase (NADPH) large chain: gltB (BN43_90390); glutamate synthase (NADPH) small chain: gltD (BN43_90389).
- L-Glutamine => L-Glutamate. 2 L-Glutamate + NADP+ <=> L-Glutamine + 2-Oxoglutarate + NADPH + H+ (R00114, EC 1.4.1.13). Catalysed by glutamate synthase (NADPH) large chain: gltB; glutamate synthase (NADPH) small chain: gltD.
- CO2 => HCO3-. HCO3- + H+ <=> CO2 + H2O (R10092, EC 4.2.1.1). Catalysed by carbonic anhydrase: BN43_30364, BN43_60288, cynT (BN43_90090).
- 2-Nitropropane => Nitrite. Ethylnitronate + Oxygen + Reduced FMN <=> Acetaldehyde + Nitrite + FMN + H2O (R00025, EC 1.13.12.16). Catalysed by nitronate monooxygenase: BN43_10027, BN43_40468.

Other genes on the map
- narK (BN43_10295): Putative integral membrane nitrite extrusion protein NarK3 (nitrite facilitator) [K02575]
- narU (BN43_10301): Putative integral membrane nitrite extrusion protein NarU (nitrite facilitator) [K02575]
- narK (BN43_30865): Nitrate/nitrite transporter NarK2 [K02575]
- narK (BN43_31588): Putative nitrite extrusion protein 1 NarK1 (Nitrite Facilitator 1) [K02575]

Modules complete in this genome
- Dissimilatory nitrate reduction, nitrate => ammonia (M00530)
